GCA_000018045.1 (dienerlab/2026_strain_course): L-aspartate biosynthesis
Organism: an organism or community that the file does not name
7 reactions and 3 genes.

reaction | equation | compartment | EC | gene rule | PMID
rxn00260_c0: L-Aspartate:2-oxoglutarate aminotransferase | 2-Oxoglutarate + L-Aspartate <=> L-Glutamate + Oxaloacetate | cytosol | 2.6.1.1, 2.6.1.57, 2.6.1.27 | CP000822_1_1771 or CP000822_1_3212 or CP000822_1_90 | -
rxn00493_c0: L-Phenylalanine:2-oxoglutarate aminotransferase | 2-Oxoglutarate + L-Phenylalanine <=> L-Glutamate + Phenylpyruvate | cytosol | 2.6.1.1, 2.6.1.57, 2.6.1.27 | CP000822_1_1771 or CP000822_1_3212 or CP000822_1_90 | -
rxn00527_c0: L-Tyrosine:2-oxoglutarate aminotransferase | 2-Oxoglutarate + L-Tyrosine <=> L-Glutamate + p-hydroxyphenylpyruvate | cytosol | 2.6.1.1, 2.6.1.57, 2.6.1.27 | CP000822_1_1771 or CP000822_1_3212 or CP000822_1_90 | -
rxn00647_c0: L-Cysteine:2-oxoglutarate aminotransferase | 2-Oxoglutarate + L-Cysteine <=> L-Glutamate + Mercaptopyruvate | cytosol | 2.6.1.1, 2.6.1.57, 2.6.1.27 | CP000822_1_1771 or CP000822_1_3212 or CP000822_1_90 | -
rxn01757_c0: L-Cysteate:2-oxoglutarate aminotransferase | 2-Oxoglutarate + L-Cysteate <=> L-Glutamate + 3-Sulfopyruvate | cytosol | 2.6.1.1, 2.6.1.57, 2.6.1.27 | CP000822_1_1771 or CP000822_1_3212 or CP000822_1_90 | -
rxn01906_c0: 3-Sulfino-L-alanine:2-oxoglutarate aminotransferase | 2-Oxoglutarate + 3-Sulfinoalanine <=> L-Glutamate + 3-Sulfinopyruvate | cytosol | 2.6.1.1, 2.6.1.57, 2.6.1.27 | CP000822_1_1771 or CP000822_1_3212 or CP000822_1_90 | -
rxn15507_c0: L-erythro-4-Hydroxyglutamate:2-oxoglutarate aminotransferase | 2-Oxoglutarate + (2S,4R)-2-amino-4-hydroxypentanedioate <=> L-Glutamate + (2R)-2-hydroxy-4-oxopentanedioate | cytosol | 2.6.1.1, 2.6.1.57, 2.6.1.27 | CP000822_1_1771 or CP000822_1_3212 or CP000822_1_90 | -